sucrose degradation III (sucrose invertase) in an organism or community that the file does not name
Subsystem of filtered-Reactions.tbl (DriesClose/Validation-PaRMMoSaHN), a genome-scale metabolic model of an organism or community that the file does not name. It holds 6 reactions and 4 genes.

1. D-glucose-6-phosphate aldose-ketose-isomerase (rxn00558_c0), EC 5.3.1.9
   D-glucose-6-phosphate ⇌ D-fructose-6-phosphate  (cytosol)
   Genes: BCPNCO_13750

2. beta-D-Glucose 6-phosphate ketol-isomerase (rxn02380_c0), EC 5.3.1.9
   beta-D-Glucose 6-phosphate ⇌ D-fructose-6-phosphate  (cytosol)
   Genes: BCPNCO_13750

3. sucrose glucohydrolase (rxn00575_c0), EC 3.2.1.26, 3.2.1.48
   H2O + Sucrose → D-Glucose + D-Fructose  (cytosol)
   Genes: BCPNCO_02360 or BCPNCO_09155 or BCPNCO_09160

4. alpha-D-Glucose 6-phosphate ketol-isomerase (rxn01977_c0), EC 5.3.1.9
   D-glucose-6-phosphate ⇌ beta-D-Glucose 6-phosphate  (cytosol)
   Genes: BCPNCO_13750

5. sucrose alpha-glucohydrolase (rxn15069_c0), EC 3.2.1.26, 3.2.1.48
   H2O + Sucrose → ALPHA-D-GLUCOSE + FRUCTOSE  (cytosol)
   Genes: BCPNCO_02360 or BCPNCO_09155 or BCPNCO_09160

6. alpha-D-Glucose 6-phosphate ketol-isomerase (rxn15364_c0), EC 5.3.1.9
   6-O-phosphonato-alpha-D-glucopyranose ⇌ 6-O-phosphonato-beta-D-fructofuranose  (cytosol)
   Genes: BCPNCO_13750

Genes: BCPNCO_13750, BCPNCO_02360, BCPNCO_09155, BCPNCO_09160